phaeogem Ectocarpus sp2 MALE: isoprene biosynthesis II (engineered)
Organism: Ectocarpus
7 reactions and 27 genes.

1. (R)-Mevalonate:NADP+ oxidoreductase (CoA acylating) (1.1.1.34-RXN)
   2 NADP+ + CoA + (R)-mevalonate <=> 2 H+ + 2 NADPH + (S)-3-hydroxy-3-methylglutaryl-CoA  (cytosol)
   Genes: (Ecto_sp2_M_contig1811_4797_1) or (Ecto_sp2_M_contig18387_4900_1) or (Ecto_sp2_M_contig296_8017_1) or (Ecto_sp2_M_contig12620_1911_1) or (Ecto_sp2_M_contig1135_1040_1) or (Ecto_sp2_M_contig31694_8463_1)

2. (S)-3-Hydroxy-3-methylglutaryl-CoA acetoacetyl-CoA-lyase (HYDROXYMETHYLGLUTARYL-COA-SYNTHASE-RXN)
   acetoacetyl-CoA + H2O + acetyl-CoA <=> H+ + CoA + (S)-3-hydroxy-3-methylglutaryl-CoA  (cytosol)
   Genes: (Ecto_sp2_M_contig1036_295_1) or (Ecto_sp2_M_contig2796_7646_1) or (Ecto_sp2_M_contig509_11527_1)

3. Acetyl-CoA:acetyl-CoA C-acetyltransferase (ACETYL-COA-ACETYLTRANSFER-RXN)
   2 acetyl-CoA <=> acetoacetyl-CoA + CoA  (cytosol)
   Genes: (Ecto_sp2_M_contig1538_3548_1) or (Ecto_sp2_M_contig274_7527_1) or (Ecto_sp2_M_contig2741_7534_1) or (Ecto_sp2_M_contig2087_5766_1) or (Ecto_sp2_M_contig2928_7946_1) or (Ecto_sp2_M_contig2312_6459_1) or (Ecto_sp2_M_contig9513_16424_1) or (Ecto_sp2_M_contig704_14045_1)

4. ATP:(R)-mevalonate 5-phosphotransferase (MEVALONATE-KINASE-RXN)
   (R)-mevalonate + ATP <=> H+ + (R)-5-phosphomevalonate + ADP  (cytosol)
   Genes: (Ecto_sp2_M_contig5308_11844_1 and Ecto_sp2_M_contig11860_1405_1) or (Ecto_sp2_M_contig5308_11844_1) or (Ecto_sp2_M_contig11860_1405_1)

5. ATP:(R)-5-phosphomevalonate phosphotransferase (PHOSPHOMEVALONATE-KINASE-RXN)
   (R)-5-phosphomevalonate + ATP <=> (R)-mevalonate diphosphate + ADP  (cytosol)
   Genes: Ecto_sp2_M_contig1125_975_1

6. ATP:(R)-5-diphosphomevalonate carboxy-lyase (dehydrating) (DIPHOSPHOMEVALONTE-DECARBOXYLASE-RXN)
   (R)-mevalonate diphosphate + ATP => phosphate + 3-methylbut-3-en-1-yl diphosphate + CO2 + ADP  (cytosol)
   Genes: (Ecto_sp2_M_contig606_12857_1) or (Ecto_sp2_M_contig9520_16434_1) or (Ecto_sp2_M_contig1241_1774_1 and Ecto_sp2_M_contig9520_16434_1) or (Ecto_sp2_M_contig1241_1774_1) or (Ecto_sp2_M_contig1170_1291_1)

7. Isopentenyl-diphosphate delta3-delta2-isomerase (IPPISOM-RXN)
   3-methylbut-3-en-1-yl diphosphate <=> prenyl diphosphate  (cytosol)
   Genes: (Ecto_sp2_M_contig2561_7127_1) or (Ecto_sp2_M_contig6163_12982_1) or (Ecto_sp2_M_contig421_10252_1)

Genes: Ecto_sp2_M_contig1811_4797_1, Ecto_sp2_M_contig18387_4900_1, Ecto_sp2_M_contig296_8017_1, Ecto_sp2_M_contig12620_1911_1, Ecto_sp2_M_contig1135_1040_1, Ecto_sp2_M_contig31694_8463_1, Ecto_sp2_M_contig1538_3548_1, Ecto_sp2_M_contig274_7527_1, Ecto_sp2_M_contig2741_7534_1, Ecto_sp2_M_contig2087_5766_1, Ecto_sp2_M_contig2928_7946_1, Ecto_sp2_M_contig2312_6459_1, Ecto_sp2_M_contig9513_16424_1, Ecto_sp2_M_contig704_14045_1, Ecto_sp2_M_contig606_12857_1, Ecto_sp2_M_contig9520_16434_1, Ecto_sp2_M_contig1241_1774_1, Ecto_sp2_M_contig1170_1291_1, Ecto_sp2_M_contig1036_295_1, Ecto_sp2_M_contig2796_7646_1, Ecto_sp2_M_contig509_11527_1, Ecto_sp2_M_contig2561_7127_1, Ecto_sp2_M_contig6163_12982_1, Ecto_sp2_M_contig421_10252_1, Ecto_sp2_M_contig5308_11844_1, Ecto_sp2_M_contig11860_1405_1, Ecto_sp2_M_contig1125_975_1